KBase model GCF_000011365.1: Taurine and hypotaurine metabolism
Organism: Bradyrhizobium diazoefficiens USDA 110
3 reactions and 5 genes.
The model file names no subsystems; reactions are grouped by the subsystem or pathway that their identifiers have in BiGG, VMH, KEGG or MetaCyc, so a group may be only a fragment of its pathway.

reaction | equation | compartment | EC | gene rule | PMID
rxn00225_c0: ATP:acetate phosphotransferase | ATP + Acetate <=> ADP + Acetylphosphate | cytosol | 2.7.2.1, 2.7.2.15 | bll2517 and blr3458 | -
rxn00173_c0: acetyl-CoA:phosphate acetyltransferase | Phosphate + Acetyl-CoA <=> CoA + Acetylphosphate | cytosol | 2.3.1.8 | blr3457 | -
rxn03630_c0: Taurine, 2-oxoglutarate:O2 oxidoreductase (sulfite-forming) | O2 + 2-Oxoglutarate + Taurine => CO2 + Succinate + Sulfite + Aminoacetaldehyde | cytosol | 1.14.11.17 | blr0937 and blr4922 | -

Genes: bll2517, blr3458, blr3457, blr0937, blr4922